One subsystem of Mycobacterium_tuberculosis_H37Rv_SEED_model (yw595/SEED), a genome-scale metabolic model of Mycobacterium tuberculosis H37Rv: 8 reactions and 17 genes.

1. Palmitate:CoA ligase (AMP-forming), EC 6.2.1.3
   ATP + CoA + H+ + Palmitate => PPi + AMP + Palmitoyl-CoA  (cytosol)
   Genes: (peg.1429 and peg.3804 and peg.404) or (peg.1927 and peg.3804 and peg.404) or (peg.2189 and peg.3804 and peg.404) or (peg.2507 and peg.3804 and peg.404) or (peg.2592 and peg.3804 and peg.404) or (peg.2932 and peg.3804 and peg.404) or (peg.2943 and peg.3804 and peg.404) or (peg.2952 and peg.3804 and peg.404) or (peg.3091 and peg.3804 and peg.404) or (peg.3518 and peg.3804 and peg.404) or (peg.3804 and peg.3829 and peg.404)

2. myristoyl-CoA:acetylCoA C-myristoyltransferase, EC 2.3.1.16
   Acetyl-CoA + Myristoyl-CoA <=> CoA + 3-Oxopalmitoyl-CoA  (cytosol)
   Genes: (peg.1076) or (peg.1325) or (peg.243) or (peg.860)

3. Hexanoyl-CoA:acetyl-CoA C-acyltransferase, EC 2.3.1.16
   Acetyl-CoA + Hexanoyl-CoA <=> CoA + 3-Oxooctanoyl-CoA  (cytosol)
   Genes: (peg.1076) or (peg.1325) or (peg.243) or (peg.860)

4. Acetyl-CoA:acetyl-CoA C-acetyltransferase, EC 2.3.1.9
   Acetyl-CoA + Butyryl-CoA <=> CoA + 3-Oxohexanoyl-CoA  (cytosol)
   Genes: (peg.1076) or (peg.1325) or (peg.243) or (peg.860)

5. Decanoyl-CoA:acetyl-CoA C-acyltransferase, EC 2.3.1.16
   Acetyl-CoA + Decanoyl-CoA <=> CoA + 3-Oxododecanoyl-CoA  (cytosol)
   Genes: (peg.1076) or (peg.1325) or (peg.243) or (peg.860)

6. Lauroyl-CoA:acetyl-CoA C-acyltransferase, EC 2.3.1.16
   Acetyl-CoA + Lauroyl-CoA <=> CoA + 3-Oxotetradecanoyl-CoA  (cytosol)
   Genes: (peg.1076) or (peg.1325) or (peg.243) or (peg.860)

7. Acetyl-CoA:acetyl-CoA C-acetyltransferase, EC 2.3.1.9
   2 Acetyl-CoA <=> CoA + Acetoacetyl-CoA  (cytosol)
   Genes: (peg.1076) or (peg.1325) or (peg.243) or (peg.860)

8. Octanoyl-CoA:acetyl-CoA C-acyltransferase, EC 2.3.1.16
   Acetyl-CoA + Octanoyl-CoA <=> CoA + 3-Oxodecanoyl-CoA  (cytosol)
   Genes: (peg.1076) or (peg.1325) or (peg.243) or (peg.860)

Genes: peg.1429, peg.3804, peg.404, peg.1927, peg.2189, peg.2507, peg.2592, peg.2932, peg.2943, peg.2952, peg.3091, peg.3518, peg.3829, peg.1076, peg.1325, peg.243, peg.860

Subsystem: n-Phenylalkanoic acid degradation